A KEGG organism pathway
Organism: Corynebacterium camporealensis (Prokaryotes > Bacteria > Actinomycetota > Corynebacterium)
Projected from a reference pathway through KEGG orthologs, so not all of it need apply to this organism.

Reaction sequence 1
Step 1: Acetyl-[acyl-carrier protein] + Malonyl-[acyl-carrier protein] => Acetoacetyl-[acp]. Acetyl-[acyl-carrier protein] + Malonyl-[acyl-carrier protein] <=> Acetoacetyl-[acp] + CO2 + Acyl-carrier protein (R04355, EC 2.3.1.-). Catalysed by fatty acid synthase, bacteria type: UL81_01235, UL81_09140.
Step 2: Acetoacetyl-[acp] => (3R)-3-Hydroxybutanoyl-[acyl-carrier protein]. (3R)-3-Hydroxybutanoyl-[acyl-carrier protein] + NADP+ <=> Acetoacetyl-[acp] + NADPH + H+ (R04533, EC 1.1.1.100, 2.3.1.-). Catalysed by 3-oxoacyl-[acyl-carrier protein] reductase: fabG (UL81_09705); fatty acid synthase, bacteria type: UL81_01235, UL81_09140.
Step 3: (3R)-3-Hydroxybutanoyl-[acyl-carrier protein] => But-2-enoyl-[acyl-carrier protein]. (3R)-3-Hydroxybutanoyl-[acyl-carrier protein] <=> But-2-enoyl-[acyl-carrier protein] + H2O (R04428, EC 2.3.1.-). Catalysed by fatty acid synthase, bacteria type: UL81_01235, UL81_09140.
Step 4: But-2-enoyl-[acyl-carrier protein] => Butyryl-[acp]. Butyryl-[acp] + NAD+ <=> But-2-enoyl-[acyl-carrier protein] + NADH + H+ (R04429, EC 2.3.1.-). Catalysed by fatty acid synthase, bacteria type: UL81_01235, UL81_09140.
Step 5: Butyryl-[acp] + Malonyl-[acyl-carrier protein] => 3-Oxohexanoyl-[acp]. Butyryl-[acp] + Malonyl-[acyl-carrier protein] <=> 3-Oxohexanoyl-[acp] + CO2 + Acyl-carrier protein (R04952, EC 2.3.1.-). Catalysed by fatty acid synthase, bacteria type: UL81_01235, UL81_09140.
Step 6: 3-Oxohexanoyl-[acp] => (3R)-3-Hydroxyhexanoyl-[acyl-carrier protein]. (3R)-3-Hydroxyhexanoyl-[acyl-carrier protein] + NADP+ <=> 3-Oxohexanoyl-[acp] + NADPH + H+ (R04953, EC 1.1.1.100, 2.3.1.-). Catalysed by 3-oxoacyl-[acyl-carrier protein] reductase: fabG; fatty acid synthase, bacteria type: UL81_01235, UL81_09140.
Step 7: (3R)-3-Hydroxyhexanoyl-[acyl-carrier protein] => trans-Hex-2-enoyl-[acp]. (3R)-3-Hydroxyhexanoyl-[acyl-carrier protein] <=> trans-Hex-2-enoyl-[acp] + H2O (R04954, EC 2.3.1.-). Catalysed by fatty acid synthase, bacteria type: UL81_01235, UL81_09140.
Step 8: trans-Hex-2-enoyl-[acp] => Hexanoyl-[acp]. Hexanoyl-[acp] + NAD+ <=> trans-Hex-2-enoyl-[acp] + NADH + H+ (R04955, EC 2.3.1.-). Catalysed by fatty acid synthase, bacteria type: UL81_01235, UL81_09140.
Step 9: Hexanoyl-[acp] + Malonyl-[acyl-carrier protein] => 3-Oxooctanoyl-[acp]. Hexanoyl-[acp] + Malonyl-[acyl-carrier protein] <=> 3-Oxooctanoyl-[acp] + CO2 + Acyl-carrier protein (R04957, EC 2.3.1.-). Catalysed by fatty acid synthase, bacteria type: UL81_01235, UL81_09140.
Step 10: 3-Oxooctanoyl-[acp] => (3R)-3-Hydroxyoctanoyl-[acyl-carrier protein]. (3R)-3-Hydroxyoctanoyl-[acyl-carrier protein] + NADP+ <=> 3-Oxooctanoyl-[acp] + NADPH + H+ (R04536, EC 1.1.1.100, 2.3.1.-). Catalysed by 3-oxoacyl-[acyl-carrier protein] reductase: fabG; fatty acid synthase, bacteria type: UL81_01235, UL81_09140.
Step 11: (3R)-3-Hydroxyoctanoyl-[acyl-carrier protein] => trans-Oct-2-enoyl-[acp]. (3R)-3-Hydroxyoctanoyl-[acyl-carrier protein] <=> trans-Oct-2-enoyl-[acp] + H2O (R04537, EC 2.3.1.-). Catalysed by fatty acid synthase, bacteria type: UL81_01235, UL81_09140.
Step 12: trans-Oct-2-enoyl-[acp] => Octanoyl-[acp]. Octanoyl-[acp] + NAD+ <=> trans-Oct-2-enoyl-[acp] + NADH + H+ (R04958, EC 2.3.1.-). Catalysed by fatty acid synthase, bacteria type: UL81_01235, UL81_09140.
Step 13: Octanoyl-[acp] + Malonyl-[acyl-carrier protein] => 3-Oxodecanoyl-[acp]. Octanoyl-[acp] + Malonyl-[acyl-carrier protein] <=> 3-Oxodecanoyl-[acp] + CO2 + Acyl-carrier protein (R04960, EC 2.3.1.-). Catalysed by fatty acid synthase, bacteria type: UL81_01235, UL81_09140.
Step 14: 3-Oxodecanoyl-[acp] => (3R)-3-Hydroxydecanoyl-[acyl-carrier protein]. (3R)-3-Hydroxydecanoyl-[acyl-carrier protein] + NADP+ <=> 3-Oxodecanoyl-[acp] + NADPH (R04534, EC 1.1.1.100, 2.3.1.-). Catalysed by 3-oxoacyl-[acyl-carrier protein] reductase: fabG; fatty acid synthase, bacteria type: UL81_01235, UL81_09140.
Step 15: (3R)-3-Hydroxydecanoyl-[acyl-carrier protein] => trans-Dec-2-enoyl-[acp]. (3R)-3-Hydroxydecanoyl-[acyl-carrier protein] <=> trans-Dec-2-enoyl-[acp] + H2O (R04535, EC 2.3.1.-). Catalysed by fatty acid synthase, bacteria type: UL81_01235, UL81_09140.
Step 16: trans-Dec-2-enoyl-[acp] => Decanoyl-[acp]. Decanoyl-[acp] + NAD+ <=> trans-Dec-2-enoyl-[acp] + NADH + H+ (R04961, EC 2.3.1.-). Catalysed by fatty acid synthase, bacteria type: UL81_01235, UL81_09140.
Step 17: Decanoyl-[acp] + Malonyl-[acyl-carrier protein] => 3-Oxododecanoyl-[acp]. Decanoyl-[acp] + Malonyl-[acyl-carrier protein] <=> 3-Oxododecanoyl-[acp] + CO2 + Acyl-carrier protein (R04963, EC 2.3.1.-). Catalysed by fatty acid synthase, bacteria type: UL81_01235, UL81_09140.
Step 18: 3-Oxododecanoyl-[acp] => (3R)-3-Hydroxydodecanoyl-[acyl-carrier protein]. (3R)-3-Hydroxydodecanoyl-[acyl-carrier protein] + NADP+ <=> 3-Oxododecanoyl-[acp] + NADPH + H+ (R04964, EC 1.1.1.100, 2.3.1.-). Catalysed by 3-oxoacyl-[acyl-carrier protein] reductase: fabG; fatty acid synthase, bacteria type: UL81_01235, UL81_09140.
Step 19: (3R)-3-Hydroxydodecanoyl-[acyl-carrier protein] => trans-Dodec-2-enoyl-[acp]. (3R)-3-Hydroxydodecanoyl-[acyl-carrier protein] <=> trans-Dodec-2-enoyl-[acp] + H2O (R04965, EC 2.3.1.-). Catalysed by fatty acid synthase, bacteria type: UL81_01235, UL81_09140.
Step 20: trans-Dodec-2-enoyl-[acp] => Dodecanoyl-[acyl-carrier protein]. Dodecanoyl-[acyl-carrier protein] + NAD+ <=> trans-Dodec-2-enoyl-[acp] + NADH + H+ (R04724, EC 2.3.1.-). Catalysed by fatty acid synthase, bacteria type: UL81_01235, UL81_09140.
Step 21: Dodecanoyl-[acyl-carrier protein] + Malonyl-[acyl-carrier protein] => 3-Oxotetradecanoyl-[acp]. Dodecanoyl-[acyl-carrier protein] + Malonyl-[acyl-carrier protein] <=> 3-Oxotetradecanoyl-[acp] + CO2 + Acyl-carrier protein (R04726, EC 2.3.1.-). Catalysed by fatty acid synthase, bacteria type: UL81_01235, UL81_09140.
Step 22: 3-Oxotetradecanoyl-[acp] => (3R)-3-Hydroxytetradecanoyl-[acyl-carrier protein]. (3R)-3-Hydroxytetradecanoyl-[acyl-carrier protein] + NADP+ <=> 3-Oxotetradecanoyl-[acp] + NADPH + H+ (R04566, EC 1.1.1.100, 2.3.1.-). Catalysed by 3-oxoacyl-[acyl-carrier protein] reductase: fabG; fatty acid synthase, bacteria type: UL81_01235, UL81_09140.
Step 23: (3R)-3-Hydroxytetradecanoyl-[acyl-carrier protein] => trans-Tetradec-2-enoyl-[acp]. (3R)-3-Hydroxytetradecanoyl-[acyl-carrier protein] <=> trans-Tetradec-2-enoyl-[acp] + H2O (R04568, EC 2.3.1.-). Catalysed by fatty acid synthase, bacteria type: UL81_01235, UL81_09140.
Step 24: trans-Tetradec-2-enoyl-[acp] => Tetradecanoyl-[acp]. Tetradecanoyl-[acp] + NAD+ <=> trans-Tetradec-2-enoyl-[acp] + NADH + H+ (R04966, EC 2.3.1.-). Catalysed by fatty acid synthase, bacteria type: UL81_01235, UL81_09140.
Step 25: Tetradecanoyl-[acp] + Malonyl-[acyl-carrier protein] => 3-Oxohexadecanoyl-[acp]. Tetradecanoyl-[acp] + Malonyl-[acyl-carrier protein] <=> 3-Oxohexadecanoyl-[acp] + CO2 + Acyl-carrier protein (R04968, EC 2.3.1.-). Catalysed by fatty acid synthase, bacteria type: UL81_01235, UL81_09140.
Step 26: 3-Oxohexadecanoyl-[acp] => (3R)-3-Hydroxypalmitoyl-[acyl-carrier protein]. (3R)-3-Hydroxypalmitoyl-[acyl-carrier protein] + NADP+ <=> 3-Oxohexadecanoyl-[acp] + NADPH + H+ (R04543, EC 1.1.1.100, 2.3.1.-). Catalysed by 3-oxoacyl-[acyl-carrier protein] reductase: fabG; fatty acid synthase, bacteria type: UL81_01235, UL81_09140.
Step 27: (3R)-3-Hydroxypalmitoyl-[acyl-carrier protein] => trans-Hexadec-2-enoyl-[acp]. (3R)-3-Hydroxypalmitoyl-[acyl-carrier protein] <=> trans-Hexadec-2-enoyl-[acp] + H2O (R04544, EC 2.3.1.-). Catalysed by fatty acid synthase, bacteria type: UL81_01235, UL81_09140.
Step 28: trans-Hexadec-2-enoyl-[acp] => Hexadecanoyl-[acp]. Hexadecanoyl-[acp] + NAD+ <=> trans-Hexadec-2-enoyl-[acp] + NADH + H+ (R04969, EC 2.3.1.-). Catalysed by fatty acid synthase, bacteria type: UL81_01235, UL81_09140.

Reaction sequence 2 (genes listed for only part of it)
Step 1: Palmitoyl-CoA => trans-Hexadec-2-enoyl-CoA. Palmitoyl-CoA + FAD <=> trans-Hexadec-2-enoyl-CoA + FADH2 (R01279, EC 1.3.3.6). Catalysed by acyl-CoA oxidase: acx (UL81_09715).
Step 2: trans-Hexadec-2-enoyl-CoA <=> (S)-3-Hydroxyhexadecanoyl-CoA. (S)-3-Hydroxyhexadecanoyl-CoA <=> trans-Hexadec-2-enoyl-CoA + H2O (R04738, EC 4.2.1.17). Catalysed by enoyl-CoA hydratase: echA8 (UL81_04015).
Step 3: (S)-3-Hydroxyhexadecanoyl-CoA <=> 3-Oxopalmitoyl-CoA. (S)-3-Hydroxyhexadecanoyl-CoA + NAD+ <=> 3-Oxopalmitoyl-CoA + NADH + H+ (R04737, EC 1.1.1.35). Catalysed by 3-hydroxyacyl-CoA dehydrogenase: fadB4 (UL81_10630), fadB2 (UL81_10975); 3-hydroxyacyl-CoA dehydrogenase: UL81_11415.
Step 4: 3-Oxopalmitoyl-CoA <=> Tetradecanoyl-CoA + Acetyl-CoA. Reaction R03991. No gene is listed for this step.
Step 5: Tetradecanoyl-CoA => trans-Tetradec-2-enoyl-CoA. Tetradecanoyl-CoA + FAD <=> trans-Tetradec-2-enoyl-CoA + FADH2 (R03990, EC 1.3.3.6). Catalysed by acyl-CoA oxidase: acx.
Step 6: trans-Tetradec-2-enoyl-CoA <=> (S)-3-Hydroxytetradecanoyl-CoA. (S)-3-Hydroxytetradecanoyl-CoA <=> trans-Tetradec-2-enoyl-CoA + H2O (R04740, EC 4.2.1.17). Catalysed by enoyl-CoA hydratase: echA8.
Step 7: (S)-3-Hydroxytetradecanoyl-CoA <=> 3-Oxotetradecanoyl-CoA. (S)-3-Hydroxytetradecanoyl-CoA + NAD+ <=> 3-Oxotetradecanoyl-CoA + NADH (R04739, EC 1.1.1.35). Catalysed by 3-hydroxyacyl-CoA dehydrogenase: fadB4, fadB2; 3-hydroxyacyl-CoA dehydrogenase: UL81_11415.
Step 8: 3-Oxotetradecanoyl-CoA <=> Lauroyl-CoA + Acetyl-CoA. Reaction R03858. No gene is listed for this step.
Step 9: Lauroyl-CoA => 2-trans-Dodecenoyl-CoA. Lauroyl-CoA + FAD <=> 2-trans-Dodecenoyl-CoA + FADH2 (R03857, EC 1.3.3.6). Catalysed by acyl-CoA oxidase: acx.
Step 10: 2-trans-Dodecenoyl-CoA <=> (S)-3-Hydroxydodecanoyl-CoA. (S)-3-Hydroxydodecanoyl-CoA <=> 2-trans-Dodecenoyl-CoA + H2O (R04170, EC 4.2.1.17). Catalysed by enoyl-CoA hydratase: echA8.
Step 11: (S)-3-Hydroxydodecanoyl-CoA <=> 3-Oxododecanoyl-CoA. (S)-3-Hydroxydodecanoyl-CoA + NAD+ <=> 3-Oxododecanoyl-CoA + NADH + H+ (R04741, EC 1.1.1.35). Catalysed by 3-hydroxyacyl-CoA dehydrogenase: fadB4, fadB2; 3-hydroxyacyl-CoA dehydrogenase: UL81_11415.
Step 12: 3-Oxododecanoyl-CoA <=> Decanoyl-CoA + Acetyl-CoA. Reaction R04742. No gene is listed for this step.
Step 13: Decanoyl-CoA => trans-Dec-2-enoyl-CoA. Decanoyl-CoA + FAD <=> trans-Dec-2-enoyl-CoA + FADH2 (R04754, EC 1.3.3.6). Catalysed by acyl-CoA oxidase: acx.
Step 14: trans-Dec-2-enoyl-CoA <=> (S)-Hydroxydecanoyl-CoA. (S)-Hydroxydecanoyl-CoA <=> trans-Dec-2-enoyl-CoA + H2O (R04744, EC 4.2.1.17). Catalysed by enoyl-CoA hydratase: echA8.
Step 15: (S)-Hydroxydecanoyl-CoA <=> 3-Oxodecanoyl-CoA. (S)-Hydroxydecanoyl-CoA + NAD+ <=> 3-Oxodecanoyl-CoA + NADH + H+ (R04743, EC 1.1.1.35). Catalysed by 3-hydroxyacyl-CoA dehydrogenase: fadB4, fadB2; 3-hydroxyacyl-CoA dehydrogenase: UL81_11415.
Step 16: 3-Oxodecanoyl-CoA <=> Octanoyl-CoA + Acetyl-CoA. Reaction R03778. No gene is listed for this step.
Step 17: Octanoyl-CoA => trans-Oct-2-enoyl-CoA. Octanoyl-CoA + FAD <=> trans-Oct-2-enoyl-CoA + FADH2 (R03777, EC 1.3.3.6). Catalysed by acyl-CoA oxidase: acx.
Step 18: trans-Oct-2-enoyl-CoA <=> (S)-3-Hydroxyoctanoyl-CoA. (S)-3-Hydroxyoctanoyl-CoA <=> trans-Oct-2-enoyl-CoA + H2O (R04746, EC 4.2.1.17). Catalysed by enoyl-CoA hydratase: echA8.
Step 19: (S)-3-Hydroxyoctanoyl-CoA <=> 3-Oxooctanoyl-CoA. (S)-3-Hydroxyoctanoyl-CoA + NAD+ <=> 3-Oxooctanoyl-CoA + NADH + H+ (R04745, EC 1.1.1.35). Catalysed by 3-hydroxyacyl-CoA dehydrogenase: fadB4, fadB2; 3-hydroxyacyl-CoA dehydrogenase: UL81_11415.
Step 20: 3-Oxooctanoyl-CoA <=> Hexanoyl-CoA + Acetyl-CoA. Reaction R04747. No gene is listed for this step.
Step 21: Hexanoyl-CoA => trans-Hex-2-enoyl-CoA. Hexanoyl-CoA + FAD <=> trans-Hex-2-enoyl-CoA + FADH2 (R04751, EC 1.3.3.6). Catalysed by acyl-CoA oxidase: acx.
Step 22: trans-Hex-2-enoyl-CoA <=> (S)-Hydroxyhexanoyl-CoA. (S)-Hydroxyhexanoyl-CoA <=> trans-Hex-2-enoyl-CoA + H2O (R04749, EC 4.2.1.17). Catalysed by enoyl-CoA hydratase: echA8.
Step 23: (S)-Hydroxyhexanoyl-CoA <=> 3-Oxohexanoyl-CoA. (S)-Hydroxyhexanoyl-CoA + NAD+ <=> 3-Oxohexanoyl-CoA + NADH + H+ (R04748, EC 1.1.1.35). Catalysed by 3-hydroxyacyl-CoA dehydrogenase: fadB4, fadB2; 3-hydroxyacyl-CoA dehydrogenase: UL81_11415.
Step 24: 3-Oxohexanoyl-CoA <=> Butanoyl-CoA + Acetyl-CoA. Acetyl-CoA + Butanoyl-CoA <=> CoA + 3-Oxohexanoyl-CoA (R01177, EC 2.3.1.9). Catalysed by acetyl-CoA C-acetyltransferase: UL81_02745, UL81_02985, UL81_04005, fadA2 (UL81_09710), bktB (UL81_11420).
Step 25: Butanoyl-CoA <=> Crotonoyl-CoA. Butanoyl-CoA + FAD <=> FADH2 + Crotonoyl-CoA (R01175, EC 1.3.3.6). Catalysed by acyl-CoA oxidase: acx.
Step 26: Crotonoyl-CoA <=> (S)-3-Hydroxybutanoyl-CoA. (S)-3-Hydroxybutanoyl-CoA <=> Crotonoyl-CoA + H2O (R03026, EC 4.2.1.17). Catalysed by enoyl-CoA hydratase: echA8.
Step 27: (S)-3-Hydroxybutanoyl-CoA <=> Acetoacetyl-CoA. (S)-3-Hydroxybutanoyl-CoA + NAD+ <=> Acetoacetyl-CoA + NADH + H+ (R01975, EC 1.1.1.35). Catalysed by 3-hydroxyacyl-CoA dehydrogenase: fadB4, fadB2; 3-hydroxyacyl-CoA dehydrogenase: UL81_11415.
Step 28: Acetoacetyl-CoA <=> Acetyl-CoA. 2 Acetyl-CoA <=> CoA + Acetoacetyl-CoA (R00238, EC 2.3.1.9). Catalysed by acetyl-CoA C-acetyltransferase: UL81_02745, UL81_02985, UL81_04005, fadA2, bktB.

Reaction sequence 3
Step 1: Acetyl-CoA => Malonyl-CoA. ATP + Acetyl-CoA + HCO3- <=> ADP + Orthophosphate + Malonyl-CoA (R00742, EC 6.4.1.2). Catalysed by acetyl-CoA/propionyl-CoA/long-chain acyl-CoA carboxylase, biotin carboxylase, biotin carboxyl carrier protein: UL81_02475, UL81_02615.
Step 2: Malonyl-CoA => Malonyl-[acyl-carrier protein]. Malonyl-CoA + Acyl-carrier protein <=> CoA + Malonyl-[acyl-carrier protein] (R01626, EC 2.3.1.-). Catalysed by fatty acid synthase, bacteria type: UL81_01235, UL81_09140.
Step 3: From the substrate of step 1: Acetyl-CoA => Acetyl-[acyl-carrier protein]. Acetyl-CoA + Acyl-carrier protein <=> CoA + Acetyl-[acyl-carrier protein] (R01624, EC 2.3.1.-). Catalysed by fatty acid synthase, bacteria type: UL81_01235, UL81_09140.
Step 4: Acetyl-[acyl-carrier protein] + Malonyl-[acyl-carrier protein] => Acetoacetyl-[acp]. Reaction R04355 (UL81_01235, UL81_09140), as in step 1 of reaction sequence 1.

Further reactions
(6Z,9Z,12Z,15Z,18Z,21Z)-Tetracosahexaenoyl-CoA => (2E,6Z,9Z,12Z,15Z,18Z,21Z)-Tetracosaheptaenoyl-CoA. (6Z,9Z,12Z,15Z,18Z,21Z)-Tetracosahexaenoyl-CoA + Oxygen <=> (2E,6Z,9Z,12Z,15Z,18Z,21Z)-Tetracosaheptaenoyl-CoA + Hydrogen peroxide (R07934, EC 1.3.3.6). Catalysed by acyl-CoA oxidase: acx.
(6Z,9Z,12Z,15Z,18Z)-Tetracosapentaenoyl-CoA => (2E,6Z,9Z,12Z,15Z,18Z)-Tetracosahexaenoyl-CoA. (6Z,9Z,12Z,15Z,18Z)-Tetracosapentaenoyl-CoA + Oxygen <=> (2E,6Z,9Z,12Z,15Z,18Z)-Tetracosahexaenoyl-CoA + Hydrogen peroxide (R07950, EC 1.3.3.6). Catalysed by acyl-CoA oxidase: acx.
Hexadecanoic acid => Palmitoyl-CoA. ATP + Hexadecanoic acid + CoA <=> AMP + Palmitoyl-CoA + Diphosphate (R01280, EC 6.2.1.3). Catalysed by long-chain-fatty-acid---CoA ligase: UL81_01250, UL81_01255, UL81_02780, fadD15 (UL81_08555).
Hexadecanoyl-[acp] => 3-Oxostearoyl-[acp]. Hexadecanoyl-[acp] + Malonyl-[acyl-carrier protein] <=> 3-Oxostearoyl-[acp] + Acyl-carrier protein + CO2 (R07762, EC 2.3.1.-). Catalysed by fatty acid synthase, bacteria type: UL81_01235, UL81_09140.
3-Oxostearoyl-[acp] => (3R)-3-Hydroxyoctadecanoyl-[acyl-carrier protein]. 3-Oxostearoyl-[acp] + NADPH + H+ <=> (3R)-3-Hydroxyoctadecanoyl-[acyl-carrier protein] + NADP+ (R07763, EC 1.1.1.100, 2.3.1.-). Catalysed by 3-oxoacyl-[acyl-carrier protein] reductase: fabG; fatty acid synthase, bacteria type: UL81_01235, UL81_09140.
(3R)-3-Hydroxyoctadecanoyl-[acyl-carrier protein] => (2E)-Octadecenoyl-[acp]. (3R)-3-Hydroxyoctadecanoyl-[acyl-carrier protein] <=> (2E)-Octadecenoyl-[acp] + H2O (R07764, EC 2.3.1.-). Catalysed by fatty acid synthase, bacteria type: UL81_01235, UL81_09140.
(2E)-Octadecenoyl-[acp] => Octadecanoyl-[acyl-carrier protein]. (2E)-Octadecenoyl-[acp] + NADH + H+ <=> Octadecanoyl-[acyl-carrier protein] + NAD+ (R07765, EC 2.3.1.-). Catalysed by fatty acid synthase, bacteria type: UL81_01235, UL81_09140.
Hexadecanoyl-[acp] => Palmitoyl-CoA. Hexadecanoyl-[acp] + CoA <=> Palmitoyl-CoA + Acyl-carrier protein (R10700, EC 2.3.1.-). Catalysed by fatty acid synthase, bacteria type: UL81_01235, UL81_09140.

The pathway described above: Fatty acid metabolism - Corynebacterium camporealensis
KEGG pathway ccj01212
Class: Pathway map

Modules complete in this genome
beta-Oxidation, acyl-CoA synthesis (M00086)
Fatty acid biosynthesis, elongation (M00083)
